Thiamine metabolism in Bacillus mycoides VDM022
Subsystem of AGORA2 Bacillus mycoides VDM022, a genome-scale metabolic model of Bacillus mycoides VDM022, version 2.01. It holds 17 reactions and 25 genes.

reaction | equation | compartment | EC | gene rule | PMID
AHMMPS: 4-amino-5-hydroxymethyl-2-methylpyrimidine synthetase | 5-amino-1-(5-phospho-D-ribosyl)imidazole + H2O => 4-Amino-5-hydroxymethyl-2-methylpyrimidine + glycolaldehyde + 0.5 O2 + phosphate | cytosol | - | IKM_RS01825 | -
HMPK1: hydroxymethylpyrimidine kinase (ATP) | 4-Amino-5-hydroxymethyl-2-methylpyrimidine + ATP => 4-Amino-2-methyl-5-phosphomethylpyrimidine + ADP + H+ | cytosol | 2.7.1.49 | IKM_RS23030 | -
PMPK: phosphomethylpyrimidine kinase | 4-Amino-2-methyl-5-phosphomethylpyrimidine + ATP => 2-Methyl-4-amino-5-hydroxymethylpyrimidine diphosphate + ADP | cytosol | 2.7.4.7 | IKM_RS23030 | -
TMPPP: thiamine-phosphate diphosphorylase | 2-Methyl-4-amino-5-hydroxymethylpyrimidine diphosphate + 4-Methyl-5-(2-phosphoethyl)-thiazole + H+ => Diphosphate + Thiamin monophosphate | cytosol | 2.5.1.3 | IKM_RS23730 | -
TMPK: thiamine-phosphate kinase | ATP + Thiamin monophosphate => ADP + Thiamine diphosphate | cytosol | 2.7.4.16 | - | -
TDP: Thiamin Pyrophosphatase | H2O + Thiamine diphosphate => H+ + phosphate + Thiamin monophosphate | cytosol | 3.6.1.-, 3.6.1.15 | WP_002143277.1 | -
TMPPP_1: Thiamine-phosphate diphosphorylase | 2-Methyl-4-amino-5-hydroxymethylpyrimidine diphosphate + 4-Methyl-5-[2-(phosphonooxy)ethyl]-1,3-thiazole-2-carboxylate + 2 H+ <=> CO2 + Diphosphate + Thiamin monophosphate | cytosol | - | 1053247.3.4927_5.peg | -
AMPMS2: 4-amino-2-methyl-5-phosphomethylpyrimidine synthetase | 5-amino-1-(5-phospho-D-ribosyl)imidazole + H2O + NAD+ => 4-Amino-2-methyl-5-phosphomethylpyrimidine + 2 Formate + 3 H+ + NADH | cytosol | - | - | -
AMPMS3: 4-amino-2-methyl-5-phosphomethylpyrimidine synthetase | 5-amino-1-(5-phospho-D-ribosyl)imidazole + S-Adenosyl-L-methionine => 4-Amino-2-methyl-5-phosphomethylpyrimidine + carbon monoxide + 5-Deoxyadenosine + Formate + 2 H+ + L-methionine | cytosol | - | 1053247.3.368_16.peg | -
GLYO: Glycine oxidase | Glycine + O2 => Hydrogen peroxide + Iminoglycine | cytosol | 1.4.3.19 | 1053247.3.4812.peg | -
DXYTST: Thiazole synthase | 1-deoxy-D-xylulose 5-phosphate + Iminoglycine + Thiocarboxy-[ThiS protein] <=> 2-[(2R,5Z)-2-Carboxy-4-methylthiazol-5(2H)-ylidene]ethyl phosphate + 2 H2O + H+ + [ThiS protein] | cytosol | - | 1053247.3.4810.peg | -
GLYO1: Glycine oxidase | Glycine + H2O + O2 => glyoxylate + Hydrogen peroxide + Ammonium | cytosol | 1.4.3.19, 1.4.3.3 | WP_002186756.1 or IKM_RS23050 | -
THII: tRNA uracil 4-sulfurtransferase | Adenylyl-[ThiS protein] + S-sulfanylcysteine-[IscS protein] + NADPH <=> AMP + HS-[IscS protein] + NADP+ + Thiocarboxy-[ThiS protein] | cytosol | - | 1053247.3.932_21.peg | -
THZPSN: thiazole phosphate synthesis | ATP + L-cysteine + 1-deoxy-D-xylulose 5-phosphate + L-tyrosine => 4-Hydroxy-benzyl alcohol + 4-Methyl-5-(2-phosphoethyl)-thiazole + L-alanine + AMP + CO2 + H2O + H+ + Diphosphate | cytosol | - | IKM_RS23035 and unknown genes and (WP_002184917.1 or IKM_RS05650 or WP_002129219.1 or WP_002015930.1 or IKM_RS05815) and IKM_RS23045 and IKM_RS23040 | -
TMDPK: Thiamin Pyrophosphokinase (Ec 2.7.6.2) | ATP + Thiamin => AMP + H+ + Thiamine diphosphate | cytosol | 2.7.6.2 | IKM_RS08480 | -
TMN: thiaminase | H2O + Thiamin => 4-Amino-5-hydroxymethyl-2-methylpyrimidine + 4-Methyl-5-(2-hydroxyethyl)-thiazole + H+ | cytosol | 3.5.99.2 | IKM_RS13995 or (IKM_RS07500 or WP_002033913.1) | -
HETZK: hydroxyethylthiazole kinase | 4-Methyl-5-(2-hydroxyethyl)-thiazole + ATP => 4-Methyl-5-(2-phosphoethyl)-thiazole + ADP + H+ | cytosol | 2.7.1.50 | IKM_RS23725 or WP_002186837.1 | -

Genes: IKM_RS01825, 1053247.3.368_16.peg, 1053247.3.4810.peg, 1053247.3.4812.peg, WP_002186756.1, IKM_RS23050, IKM_RS23725, WP_002186837.1, IKM_RS23030, WP_002143277.1, 1053247.3.932_21.peg, IKM_RS23035, WP_002184917.1, IKM_RS05650, WP_002129219.1, WP_002015930.1, IKM_RS05815, IKM_RS23045, IKM_RS23040, IKM_RS08480, IKM_RS13995, IKM_RS07500, WP_002033913.1, IKM_RS23730, 1053247.3.4927_5.peg